agita_genomic (mishakula-group/Dechloromonas_agitata_GSM): UDP-N-acetyl-D-galactosamine biosynthesis II
Organism: an organism or community that the file does not name
45 reactions and 10 genes.

1. ATP:D-glucose 6-phosphotransferase, EC 2.7.1.1, 2.7.1.2
   D-Glucose-c0 + ATP-c0 => H+-c0 + ADP-c0 + D-glucose-6-phosphate-c0  (cytosol)
   Genes: NZ_KI912532_1_1518176_1517277

2. D-glucose-6-phosphate aldose-ketose-isomerase, EC 5.3.1.9
   D-glucose-6-phosphate-c0 <=> D-fructose-6-phosphate  (cytosol)
   Genes: NZ_KI912532_1_1506005_1504437

3. beta-D-Glucose 6-phosphate ketol-isomerase, EC 5.3.1.9
   beta-D-Glucose 6-phosphate-c0 <=> D-fructose-6-phosphate  (cytosol)
   Genes: NZ_KI912532_1_1506005_1504437

4. alpha-D-Glucose 6-phosphate ketol-isomerase, EC 5.3.1.9
   D-glucose-6-phosphate-c0 <=> beta-D-Glucose 6-phosphate-c0  (cytosol)
   Genes: NZ_KI912532_1_1506005_1504437

5. ITP:D-glucose 6-phosphotransferase, EC 2.7.1.1, 2.7.1.2
   D-Glucose-c0 + ITP-c0 => H+-c0 + D-glucose-6-phosphate-c0 + IDP-c0  (cytosol)
   Genes: NZ_KI912532_1_1518176_1517277

6. ATP:D-fructose 6-phosphotransferase, EC 2.7.1.4
   ATP-c0 + D-Fructose-c0 => H+-c0 + ADP-c0 + D-fructose-6-phosphate  (cytosol)
   Genes: NZ_KI912532_1_1518176_1517277 or NZ_KI912532_1_839601_840488

7. ITP:D-fructose 6-phosphotransferase, EC 2.7.1.1, 2.7.1.2
   ITP-c0 + D-Fructose-c0 => H+-c0 + IDP-c0 + D-fructose-6-phosphate  (cytosol)
   Genes: NZ_KI912532_1_1518176_1517277

8. dATP:D-glucose 6-phosphotransferase, EC 2.7.1.1, 2.7.1.2
   D-Glucose-c0 + dATP-c0 => H+-c0 + D-glucose-6-phosphate-c0 + dADP-c0  (cytosol)
   Genes: NZ_KI912532_1_1518176_1517277

9. dATP:D-fructose 6-phosphotransferase, EC 2.7.1.1, 2.7.1.2
   D-Fructose-c0 + dATP-c0 => H+-c0 + D-fructose-6-phosphate + dADP-c0  (cytosol)
   Genes: NZ_KI912532_1_1518176_1517277

10. ATP:D-mannose 6-phosphotransferase, EC 2.7.1.7
   ATP-c0 + D-Mannose-c0 => H+-c0 + ADP-c0 + D-mannose-6-phosphate-c0  (cytosol)
   Genes: NZ_KI912532_1_1518176_1517277 or NZ_KI912532_1_839601_840488

11. ITP:D-mannose 6-phosphotransferase, EC 2.7.1.1, 2.7.1.2
   ITP-c0 + D-Mannose-c0 => H+-c0 + IDP-c0 + D-mannose-6-phosphate-c0  (cytosol)
   Genes: NZ_KI912532_1_1518176_1517277

12. dATP:D-mannose 6-phosphotransferase, EC 2.7.1.1, 2.7.1.2
   dATP-c0 + D-Mannose-c0 => H+-c0 + D-mannose-6-phosphate-c0 + dADP-c0  (cytosol)
   Genes: NZ_KI912532_1_1518176_1517277

13. ATP:beta-D-glucose 6-phosphotransferase, EC 2.7.1.1, 2.7.1.2
   ATP-c0 + beta-D-Glucose => H+-c0 + ADP-c0 + beta-D-Glucose 6-phosphate-c0  (cytosol)
   Genes: NZ_KI912532_1_1518176_1517277

14. ATP:D-glucosamine 6-phosphotransferase, EC 2.7.1.1, 2.7.1.2
   ATP-c0 + GLUM-c0 => H+-c0 + ADP-c0 + D-Glucosamine phosphate-c0  (cytosol)
   Genes: NZ_KI912532_1_1518176_1517277

15. acetyl-CoA:D-glucosamine-6-phosphate N-acetyltransferase, EC 2.3.1.4
   Acetyl-CoA-c0 + D-Glucosamine phosphate-c0 => H+-c0 + CoA-c0 + N-Acetyl-D-glucosamine 6-phosphate-c0  (cytosol)
   Genes: NZ_KI912532_1_1570088_1568517 or NZ_KI912532_1_1957739_1959232 or NZ_KI912532_1_2322410_2323882 or NZ_KI912532_1_779562_778081

16. N-Acetyl-D-glucosamine 1-phosphate 1,6-phosphomutase, EC 5.4.2.3, 2.7.5.2
   N-Acetyl-D-glucosamine 6-phosphate-c0 <=> N-Acetyl-D-glucosamine1-phosphate-c0  (cytosol)
   Genes: NZ_KI912532_1_25316_23973

17. UTP:N-acetyl-alpha-D-glucosamine-1-phosphate uridylyltransferase, EC 2.7.7.23
   UTP-c0 + N-Acetyl-D-glucosamine1-phosphate-c0 <=> PPi-c0 + UDP-N-acetylglucosamine-c0  (cytosol)
   Genes: NZ_KI912532_1_626205_624850

18. UDP-N-acetyl-D-glucosamine 4-epimerase, EC 5.1.3.7
   UDP-N-acetylglucosamine-c0 <=> UDP-N-acetyl-D-galactosamine-c0  (cytosol)
   Genes: NZ_KI912532_1_1341163_1342161

19. ITP:D-glucosamine 6-phosphotransferase, EC 2.7.1.1, 2.7.1.2
   ITP-c0 + GLUM-c0 => H+-c0 + IDP-c0 + D-Glucosamine phosphate-c0  (cytosol)
   Genes: NZ_KI912532_1_1518176_1517277

20. dATP:D-glucosamine 6-phosphotransferase, EC 2.7.1.1, 2.7.1.2
   dATP-c0 + GLUM-c0 => H+-c0 + D-Glucosamine phosphate-c0 + dADP-c0  (cytosol)
   Genes: NZ_KI912532_1_1518176_1517277

21. ATP:D-hexose 6-phosphotransferase, EC 2.7.1.1, 2.7.1.2
   ATP-c0 + D-Hexose => ADP-c0 + D-Hexose 6-phosphate  (cytosol)
   Genes: NZ_KI912532_1_1518176_1517277

22. ITP:D-hexose 6-phosphotransferase, EC 2.7.1.1, 2.7.1.2
   ITP-c0 + D-Hexose => IDP-c0 + D-Hexose 6-phosphate  (cytosol)
   Genes: NZ_KI912532_1_1518176_1517277

23. dATP:D-hexose 6-phosphotransferase, EC 2.7.1.1, 2.7.1.2
   dATP-c0 + D-Hexose => dADP-c0 + D-Hexose 6-phosphate  (cytosol)
   Genes: NZ_KI912532_1_1518176_1517277

24. ATP:D-hexose 6-phosphotransferase, EC 2.7.1.1, 2.7.1.2
   ATP-c0 + Sorbitol-c0 => H+-c0 + ADP-c0 + Sorbitol 6-phosphate-c0  (cytosol)
   Genes: NZ_KI912532_1_1518176_1517277

25. ITP:D-hexose 6-phosphotransferase, EC 2.7.1.1, 2.7.1.2
   ITP-c0 + Sorbitol-c0 => H+-c0 + IDP-c0 + Sorbitol 6-phosphate-c0  (cytosol)
   Genes: NZ_KI912532_1_1518176_1517277

26. dATP:D-hexose 6-phosphotransferase, EC 2.7.1.1, 2.7.1.2
   dATP-c0 + Sorbitol-c0 => H+-c0 + dADP-c0 + Sorbitol 6-phosphate-c0  (cytosol)
   Genes: NZ_KI912532_1_1518176_1517277

27. ITP:D-glucose 6-phosphotransferase, EC 2.7.1.1, 2.7.1.2
   ITP-c0 + alpha-D-Glucose-c0 => H+-c0 + IDP-c0 + alpha-D-Glucose 6-phosphate-c0  (cytosol)
   Genes: NZ_KI912532_1_1518176_1517277

28. alpha-D-Glucose 6-phosphate ketol-isomerase, EC 5.3.1.9
   alpha-D-Glucose 6-phosphate-c0 <=> beta-D-Fructose 6-phosphate-c0  (cytosol)
   Genes: NZ_KI912532_1_1506005_1504437

29. ITP:D-glucose 6-phosphotransferase, EC 2.7.1.1, 2.7.1.2
   ITP-c0 + beta-D-Glucose => H+-c0 + IDP-c0 + beta-D-Glucose 6-phosphate-c0  (cytosol)
   Genes: NZ_KI912532_1_1518176_1517277

30. ATP:D-fructose 6-phosphotransferase, EC 2.7.1.4
   ATP-c0 + D-Fructose-c0 => H+-c0 + ADP-c0 + beta-D-Fructose 6-phosphate-c0  (cytosol)
   Genes: NZ_KI912532_1_1518176_1517277 or NZ_KI912532_1_839601_840488

31. ITP:D-fructose 6-phosphotransferase, EC 2.7.1.1, 2.7.1.2
   ITP-c0 + D-Fructose-c0 => H+-c0 + IDP-c0 + beta-D-Fructose 6-phosphate-c0  (cytosol)
   Genes: NZ_KI912532_1_1518176_1517277

32. dATP:D-glucose 6-phosphotransferase, EC 2.7.1.1, 2.7.1.2
   dATP-c0 + alpha-D-Glucose-c0 => H+-c0 + dADP-c0 + alpha-D-Glucose 6-phosphate-c0  (cytosol)
   Genes: NZ_KI912532_1_1518176_1517277

33. dATP:D-glucose 6-phosphotransferase, EC 2.7.1.1, 2.7.1.2
   dATP-c0 + beta-D-Glucose => H+-c0 + dADP-c0 + beta-D-Glucose 6-phosphate-c0  (cytosol)
   Genes: NZ_KI912532_1_1518176_1517277

34. dATP:D-fructose 6-phosphotransferase, EC 2.7.1.1, 2.7.1.2
   D-Fructose-c0 + dATP-c0 => H+-c0 + dADP-c0 + beta-D-Fructose 6-phosphate-c0  (cytosol)
   Genes: NZ_KI912532_1_1518176_1517277

35. ATP:D-mannose 6-phosphotransferase, EC 2.7.1.1, 2.7.1.2
   ATP-c0 + ALPHA-D-MANNOSE => H+-c0 + ADP-c0 + D-mannose-6-phosphate-c0  (cytosol)
   Genes: NZ_KI912532_1_1518176_1517277

36. ATP:D-mannose 6-phosphotransferase, EC 2.7.1.1, 2.7.1.2
   ATP-c0 + beta-D-Mannose => H+-c0 + ADP-c0 + D-mannose-6-phosphate-c0  (cytosol)
   Genes: NZ_KI912532_1_1518176_1517277

37. ITP:D-mannose 6-phosphotransferase, EC 2.7.1.1, 2.7.1.2
   ITP-c0 + ALPHA-D-MANNOSE => H+-c0 + IDP-c0 + D-mannose-6-phosphate-c0  (cytosol)
   Genes: NZ_KI912532_1_1518176_1517277

38. ITP:D-mannose 6-phosphotransferase, EC 2.7.1.1, 2.7.1.2
   ITP-c0 + beta-D-Mannose => H+-c0 + IDP-c0 + D-mannose-6-phosphate-c0  (cytosol)
   Genes: NZ_KI912532_1_1518176_1517277

39. dATP:D-mannose 6-phosphotransferase, EC 2.7.1.1, 2.7.1.2
   dATP-c0 + ALPHA-D-MANNOSE => H+-c0 + D-mannose-6-phosphate-c0 + dADP-c0  (cytosol)
   Genes: NZ_KI912532_1_1518176_1517277

40. dATP:D-mannose 6-phosphotransferase, EC 2.7.1.1, 2.7.1.2
   dATP-c0 + beta-D-Mannose => H+-c0 + D-mannose-6-phosphate-c0 + dADP-c0  (cytosol)
   Genes: NZ_KI912532_1_1518176_1517277

41. ATP:alpha-D-glucose 6-phosphotransferase, EC 2.7.1.1, 2.7.1.2
   ATP-c0 + alpha-D-Glucose-c0 => H+-c0 + ADP-c0 + alpha-D-Glucose 6-phosphate-c0  (cytosol)
   Genes: NZ_KI912532_1_1518176_1517277

42. ATP:D-glucosamine 6-phosphotransferase, EC 2.7.1.1, 2.7.1.2
   ATP-c0 + beta-D-Glucosamine => H+-c0 + ADP-c0 + D-Glucosamine phosphate-c0  (cytosol)
   Genes: NZ_KI912532_1_1518176_1517277

43. ITP:D-glucosamine 6-phosphotransferase, EC 2.7.1.1, 2.7.1.2
   ITP-c0 + beta-D-Glucosamine => H+-c0 + IDP-c0 + D-Glucosamine phosphate-c0  (cytosol)
   Genes: NZ_KI912532_1_1518176_1517277

44. dATP:D-glucosamine 6-phosphotransferase, EC 2.7.1.1, 2.7.1.2
   dATP-c0 + beta-D-Glucosamine => H+-c0 + D-Glucosamine phosphate-c0 + dADP-c0  (cytosol)
   Genes: NZ_KI912532_1_1518176_1517277

45. ATP:D-fructose 6-phosphotransferase, EC 2.7.1.4
   ATP-c0 + beta-D-Fructose-c0 => H+-c0 + ADP-c0 + beta-D-Fructose 6-phosphate-c0  (cytosol)
   Genes: NZ_KI912532_1_1518176_1517277 or NZ_KI912532_1_839601_840488